Glyoxylate and dicarboxylate metabolism in Haemophilus influenzae CGSHiCZ412602
Subsystem of 1295140.4 (emmamglass/PATHGENN), a genome-scale metabolic model of Haemophilus influenzae CGSHiCZ412602. It holds 9 reactions and 15 genes.
The model file names no subsystems; reactions are grouped by the subsystem or pathway that their identifiers have in BiGG, VMH, KEGG or MetaCyc, so a group may be only a fragment of its pathway.
Gene identifiers with a prefix, such as sage:EN72_04265, appear to be sequence matches in KEGG and can belong to other species.

- 2-Phosphoglycolate + H2O → Phosphate + Glycolate in the cytosol. Phosphoglycolate Phosphatase, Glyoxysomal (EC 3.1.3.18), encoded by sage:EN72_04265 or hia:H733_0449.
- Glycolate + NAD ⇌ Glyoxalate + NADH + H+ in the cytosol. Glycolate dehydrogenase (NAD) (EC 1.1.1.26, 1.1.1.29, 1.1.99.14), encoded by hia:H733_1146.
- 4-Hydroxy-2-oxoglutarate ⇌ Pyruvate + Glyoxalate in the cytosol. 2-Keto-4-Hydroxyglutaric Aldolase (EC 4.1.3.16, 4.1.3.42), encoded by hia:H733_0689.
- O2 + Glycolate → H2O2 + Glyoxalate in the cytosol. (S)-2-Hydroxy-Acid Oxidase (EC 1.1.3.15), encoded by taa:NMY3_00470.
- Hydroxypyruvate ⇌ Tartronate semialdehyde in the cytosol. Hydroxypyruvate Aldose-Ketose-Isomerase (EC 5.3.1.22), encoded by anc:GBB76_08885.
- H2O + 10-Formyltetrahydrofolate ⇌ Formate + H+ + Tetrahydrofolate in the cytosol. Formyltetrahydrofolate Hydrolase (EC 3.5.1.10), encoded by hia:H733_1177.
- NAD + Formate → NADH + CO2 in the cytosol. Nad+ Oxidoreductase (EC 1.17.1.9, 1.2.1.2), encoded by hia:H733_0730 or hiz:R2866_0697 or hia:H733_0731 or tbh:Tbon_13510.
- Glycine + NAD + Tetrahydrofolate ⇌ 5-10-Methylenetetrahydrofolate + NADH + CO2 + NH3 in the cytosol. Aminomethyltransferase (EC 1.4.4.2, 1.8.1.4, 2.1.2.10), encoded by hif:HIBPF_06070 or bsed:DN745_17140 or spho:C3E99_02635.
- 2 H2O2 → 2 H2O + O2 in the cytosol. CAT (EC 1.11.1.21, 1.11.1.6), encoded by hia:H733_1508.